Starch and sucrose metabolism - Lactococcus sp. KTH0-1S
KEGG pathway lakt00500
Organism: Lactococcus sp. KTH0-1S (Prokaryotes > Bacteria > Bacilli > Lactococcus)
Projected from a reference pathway through KEGG orthologs, so not all of it need apply to this organism.
Only part of this genome's gene assignments is listed here.
Class: Metabolism > Carbohydrate metabolism

[Reactions]
* ADP-glucose => Amylose. ADP-glucose + Amylose <=> ADP + Amylose (R02421, EC 2.4.1.21). Catalysed by starch synthase: glgA (ACRYLU_03595).
* D-Glucose 1-phosphate => UDP-glucose. UTP + D-Glucose 1-phosphate <=> Diphosphate + UDP-glucose (R00289, EC 2.7.7.9). Catalysed by UTP--glucose-1-phosphate uridylyltransferase: galU (ACRYLU_06655).
* D-Glucose => D-Glucose 6-phosphate. ATP + D-Glucose <=> ADP + D-Glucose 6-phosphate (R00299, EC 2.7.1.2). Catalysed by glucokinase: ACRYLU_10395.
* D-Fructose => D-Fructose 6-phosphate. ATP + D-Fructose <=> ADP + D-Fructose 6-phosphate (R00760, EC 2.7.1.4). Catalysed by fructokinase: scrK (ACRYLU_07220).

[Modules complete in this genome]
* Glycogen biosynthesis, glucose-1P => glycogen/starch (M00854)
